A KEGG organism pathway
Organism: Pseudomonas sp. Y39-6 (Prokaryotes > Bacteria > other Gammaproteobacteria > Pseudomonas)
Projected from a reference pathway through KEGG orthologs, so not all of it need apply to this organism.

Reaction sequence 1:
Step 1: ADP => dADP. dADP + Thioredoxin disulfide + H2O <=> Thioredoxin + ADP (R02017, EC 1.17.4.1). Catalysed by ribonucleoside-diphosphate reductase alpha chain: HXW90_24135; ribonucleoside-diphosphate reductase beta chain: HXW90_24400, HXW90_24405.
Step 2: dADP <=> dATP. ATP + dADP <=> ADP + dATP (R01137, EC 2.7.4.6). Catalysed by nucleoside-diphosphate kinase: ndk (HXW90_25855).
Step 3: New starting compound: GDP => dGDP. dGDP + Thioredoxin disulfide + H2O <=> GDP + Thioredoxin (R02019, EC 1.17.4.1). Catalysed by ribonucleoside-diphosphate reductase alpha chain: HXW90_24135; ribonucleoside-diphosphate reductase beta chain: HXW90_24400, HXW90_24405.
Step 4: dGDP <=> dGTP. ATP + dGDP <=> ADP + dGTP (R01857, EC 2.7.4.6). Catalysed by nucleoside-diphosphate kinase: ndk.
Step 5: New starting compound: CDP => dCDP. dCDP + Thioredoxin disulfide + H2O <=> Thioredoxin + CDP (R02024, EC 1.17.4.1). Catalysed by ribonucleoside-diphosphate reductase alpha chain: HXW90_24135; ribonucleoside-diphosphate reductase beta chain: HXW90_24400, HXW90_24405.
Step 6: dCDP <=> dCTP. ATP + dCDP <=> ADP + dCTP (R02326, EC 2.7.4.6). Catalysed by nucleoside-diphosphate kinase: ndk.
Step 7: New starting compound: UDP <=> dUDP. dUDP + Thioredoxin disulfide + H2O <=> Thioredoxin + UDP (R02018, EC 1.17.4.1). Catalysed by ribonucleoside-diphosphate reductase alpha chain: HXW90_24135; ribonucleoside-diphosphate reductase beta chain: HXW90_24400, HXW90_24405.
Step 8: dUDP <=> dUTP. ATP + dUDP <=> ADP + dUTP (R02331, EC 2.7.4.6). Catalysed by nucleoside-diphosphate kinase: ndk.

Reaction sequence 2:
Step 1: UDP <=> dUDP. Reaction R02018 (HXW90_24135, HXW90_24400, HXW90_24405), as in step 7 of reaction sequence 1.
Step 2: dUDP <=> dUTP. Reaction R02331 (ndk), as in step 8 of reaction sequence 1.
Step 3: dUTP => dUMP. dUTP + H2O <=> dUMP + Diphosphate (R02100, EC 3.6.1.23). Catalysed by dUTP diphosphatase: dut (HXW90_30555).
Step 4: dUMP => dTMP. dUMP + 5,10-Methylenetetrahydrofolate <=> Dihydrofolate + dTMP (R02101, EC 2.1.1.45). Catalysed by thymidylate synthase: HXW90_29710.
Step 5: dTMP => dTDP. ATP + dTMP <=> ADP + dTDP (R02094, EC 2.7.4.9). Catalysed by dTMP kinase: HXW90_24000.
Step 6: dTDP <=> dTTP. ATP + dTDP <=> ADP + dTTP (R02093, EC 2.7.4.6). Catalysed by nucleoside-diphosphate kinase: ndk.

Reaction sequence 3:
Step 1: IMP => Xanthosine 5'-phosphate. IMP + NAD+ + H2O <=> Xanthosine 5'-phosphate + NADH + H+ (R01130, EC 1.1.1.205). Catalysed by IMP dehydrogenase: guaB (HXW90_25770).
Step 2: Xanthosine 5'-phosphate => GMP. ATP + Xanthosine 5'-phosphate + Ammonia <=> AMP + Diphosphate + GMP (R01230, EC 6.3.5.2). Catalysed by GMP synthase (glutamine-hydrolysing): guaA (HXW90_25765). Alternatively: ATP + Xanthosine 5'-phosphate + L-Glutamine + H2O <=> AMP + Diphosphate + GMP + L-Glutamate (R01231, EC 6.3.5.2). Catalysed by GMP synthase (glutamine-hydrolysing): guaA.
Step 3: GMP <=> GDP. ATP + GMP <=> ADP + GDP (R00332, EC 2.7.4.8). Catalysed by guanylate kinase: gmk (HXW90_30600).
Step 4: GDP <=> GTP. ATP + GDP <=> ADP + GTP (R00330, EC 2.7.4.6). Catalysed by nucleoside-diphosphate kinase: ndk.

Reaction sequence 4:
Step 1: UMP <=> UDP. ATP + UMP <=> ADP + UDP (R00158, EC 2.7.4.22). Catalysed by uridylate kinase: pyrH (HXW90_07070).
Step 2: UDP <=> UTP. ATP + UDP <=> ADP + UTP (R00156, EC 2.7.4.6). Catalysed by nucleoside-diphosphate kinase: ndk.
Step 3: UTP => CTP. ATP + UTP + Ammonia <=> ADP + Orthophosphate + CTP (R00571, EC 6.3.4.2). Catalysed by CTP synthase: HXW90_07150. Alternatively: ATP + UTP + L-Glutamine + H2O <=> ADP + Orthophosphate + CTP + L-Glutamate (R00573, EC 6.3.4.2). Catalysed by CTP synthase: HXW90_07150.
Step 4: CTP <=> CDP. ATP + CDP <=> ADP + CTP (R00570, EC 2.7.4.6). Catalysed by nucleoside-diphosphate kinase: ndk.

Reaction sequence 5 (genes listed for only part of it):
Step 1: AMP => IMP. Reaction R00181. No gene is listed for this step.
Step 2: IMP => Inosine. IMP + H2O <=> Inosine + Orthophosphate (R01126, EC 3.1.3.5, 3.1.3.-). Catalysed by 5'-nucleotidase: HXW90_09260; 5'/3'-nucleotidase: surE (HXW90_07200); GMP/IMP 5'-nucleotidase: yrfG (HXW90_01310).
Step 3: From the substrate of step 1: AMP => Adenosine. AMP + H2O <=> Adenosine + Orthophosphate (R00183, EC 3.1.3.5). Catalysed by 5'-nucleotidase: HXW90_09260; 5'/3'-nucleotidase: surE.
Step 4: Adenosine => Inosine. Adenosine + H2O <=> Inosine + Ammonia (R01560, EC 3.5.4.4). Catalysed by purine-nucleoside/S-methyl-5'-thioadenosine phosphorylase / adenosine deaminase: pgeF (HXW90_03395), pgeF (HXW90_04025).
Step 5: Inosine <=> Hypoxanthine. Inosine + Orthophosphate <=> Hypoxanthine + alpha-D-Ribose 1-phosphate (R01863, EC 2.4.2.1). Catalysed by purine-nucleoside/S-methyl-5'-thioadenosine phosphorylase / adenosine deaminase: pgeF; purine/pyrimidine-nucleoside phosphorylase: HXW90_22440.
Step 6: Hypoxanthine => Xanthine. Hypoxanthine + NAD+ + H2O <=> Xanthine + NADH + H+ (R01768, EC 1.17.1.4). Catalysed by xanthine dehydrogenase small subunit: xdhA (HXW90_23460); xanthine dehydrogenase large subunit: xdhB (HXW90_23465).
Step 7: Xanthine => Urate. Xanthine + NAD+ + H2O <=> Urate + NADH + H+ (R02103, EC 1.17.1.4). Catalysed by xanthine dehydrogenase small subunit: xdhA; xanthine dehydrogenase large subunit: xdhB.

Reaction sequence 6:
Step 1: IMP => N6-(1,2-Dicarboxyethyl)-AMP. GTP + IMP + L-Aspartate <=> GDP + Orthophosphate + N6-(1,2-Dicarboxyethyl)-AMP (R01135, EC 6.3.4.4). Catalysed by adenylosuccinate synthase: HXW90_02580.
Step 2: N6-(1,2-Dicarboxyethyl)-AMP => AMP. N6-(1,2-Dicarboxyethyl)-AMP <=> Fumarate + AMP (R01083, EC 4.3.2.2). Catalysed by adenylosuccinate lyase: purB (HXW90_18850).
Step 3: AMP <=> ADP. ATP + AMP <=> 2 ADP (R00127, EC 2.7.4.3). Catalysed by adenylate kinase: adk (HXW90_06900).
Step 4: ADP <=> ATP. ATP + NDP <=> ADP + Nucleoside triphosphate (R00331, EC 2.7.4.6). Catalysed by nucleoside-diphosphate kinase: ndk.

Reaction sequence 7:
Step 1: GMP => Guanosine. GMP + H2O <=> Guanosine + Orthophosphate (R01227, EC 3.1.3.5, 3.1.3.-). Catalysed by 5'-nucleotidase: HXW90_09260; 5'/3'-nucleotidase: surE; GMP/IMP 5'-nucleotidase: yrfG.
Step 2: Guanosine <=> Guanine. Guanosine + Orthophosphate <=> Guanine + alpha-D-Ribose 1-phosphate (R02147, EC 2.4.2.1). Catalysed by purine-nucleoside/S-methyl-5'-thioadenosine phosphorylase / adenosine deaminase: pgeF; purine/pyrimidine-nucleoside phosphorylase: HXW90_22440.
Step 3: Guanine => Xanthine. Guanine + H2O <=> Xanthine + Ammonia (R01676, EC 3.5.4.3). Catalysed by guanine deaminase: guaD (HXW90_23475).
Step 4: Xanthine => Urate. Reaction R02103 (xdhA, xdhB), as in step 7 of reaction sequence 5.

Further reactions:
* AMP => Adenine. AMP + H2O <=> Adenine + D-Ribose 5-phosphate (R00182, EC 3.2.2.4). Catalysed by AMP nucleosidase: amn (HXW90_27615); pyrimidine/purine-5'-nucleotide nucleosidase: HXW90_08850.
* Adenine <=> AMP. AMP + Diphosphate <=> Adenine + 5-Phospho-alpha-D-ribose 1-diphosphate (R00190, EC 2.4.2.7). Catalysed by adenine phosphoribosyltransferase: HXW90_23365.
* Adenine => Hypoxanthine. Adenine + H2O <=> Hypoxanthine + Ammonia (R01244, EC 3.5.4.2). Catalysed by adenine deaminase: HXW90_03180.
* Hypoxanthine => IMP. IMP + Diphosphate <=> Hypoxanthine + 5-Phospho-alpha-D-ribose 1-diphosphate (R01132, EC 2.4.2.8). Catalysed by hypoxanthine phosphoribosyltransferase: HXW90_05135.
* dGTP => Deoxyguanosine. dGTP + H2O <=> Deoxyguanosine + Triphosphate (R01856, EC 3.1.5.1). Catalysed by dGTPase: HXW90_09420.
* dGMP => Deoxyguanosine. dGMP + H2O <=> Deoxyguanosine + Orthophosphate (R01968, EC 3.1.3.5). Catalysed by 5'-nucleotidase: HXW90_09260; 5'/3'-nucleotidase: surE.
* Guanine => GMP. GMP + Diphosphate <=> Guanine + 5-Phospho-alpha-D-ribose 1-diphosphate (R01229, EC 2.4.2.22, 2.4.2.8). Catalysed by hypoxanthine phosphoribosyltransferase: HXW90_05135; xanthine phosphoribosyltransferase: HXW90_30450.
* dGMP <=> dGDP. ATP + dGMP <=> ADP + dGDP (R02090, EC 2.7.4.8). Catalysed by guanylate kinase: gmk.
* CMP => Cytosine. CMP + H2O <=> Cytosine + D-Ribose 5-phosphate (R00510, EC 3.2.2.10). Catalysed by pyrimidine/purine-5'-nucleotide nucleosidase: HXW90_08850.
* Cytosine => Uracil. Cytosine + H2O <=> Uracil + Ammonia (R00974, EC 3.5.4.1). Catalysed by cytosine/creatinine deaminase: codA (HXW90_10900).
* Uracil => UMP. UMP + Diphosphate <=> Uracil + 5-Phospho-alpha-D-ribose 1-diphosphate (R00966, EC 2.4.2.9). Catalysed by uracil phosphoribosyltransferase: upp (HXW90_05130); pyrimidine operon attenuation protein / uracil phosphoribosyltransferase: pyrR (HXW90_29435).
* UMP => Uridine. UMP + H2O <=> Uridine + Orthophosphate (R00963, EC 3.1.3.5). Catalysed by 5'-nucleotidase: HXW90_09260; 5'/3'-nucleotidase: surE.
* UMP => Uracil. UMP + H2O <=> Uracil + D-Ribose 5-phosphate (R12955, EC 3.2.2.10). Catalysed by pyrimidine/purine-5'-nucleotide nucleosidase: HXW90_08850.
* Uridine <=> Uracil. Uridine + Orthophosphate <=> Uracil + alpha-D-Ribose 1-phosphate (R01876, EC 2.4.2.2). Catalysed by purine/pyrimidine-nucleoside phosphorylase: HXW90_22440.
* CMP => Cytidine. CMP + H2O <=> Cytidine + Orthophosphate (R00511, EC 3.1.3.5). Catalysed by 5'-nucleotidase: HXW90_09260; 5'/3'-nucleotidase: surE.
* CMP <=> CDP. ATP + CMP <=> ADP + CDP (R00512, EC 2.7.4.25). Catalysed by CMP/dCMP kinase: cmk (HXW90_08990).
* Cytidine <=> Cytosine. Cytidine + Orthophosphate <=> Cytosine + alpha-D-Ribose 1-phosphate (R02296, EC 2.4.2.2). Catalysed by purine/pyrimidine-nucleoside phosphorylase: HXW90_22440.
* dUMP => dUDP. ATP + dUMP <=> ADP + dUDP (R02098, EC 2.7.4.9). Catalysed by dTMP kinase: HXW90_24000.
* dUMP => Deoxyuridine. dUMP + H2O <=> Deoxyuridine + Orthophosphate (R02102, EC 3.1.3.5). Catalysed by 5'-nucleotidase: HXW90_09260; 5'/3'-nucleotidase: surE.
* dCMP => Deoxycytidine. dCMP + H2O <=> Deoxycytidine + Orthophosphate (R01664, EC 3.1.3.5). Catalysed by 5'-nucleotidase: HXW90_09260; 5'/3'-nucleotidase: surE.
* dCMP <=> dCDP. ATP + dCMP <=> ADP + dCDP (R01665, EC 2.7.4.25). Catalysed by CMP/dCMP kinase: cmk.
* dCTP => dUTP. dCTP + H2O <=> dUTP + Ammonia (R02325, EC 3.5.4.13). Catalysed by dCTP deaminase: HXW90_07225.
* dTMP => Thymidine. dTMP + H2O <=> Thymidine + Orthophosphate (R01569, EC 3.1.3.5). Catalysed by 5'-nucleotidase: HXW90_09260; 5'/3'-nucleotidase: surE.
* dTMP => Thymine. dTMP + H2O <=> Thymine + 2-Deoxy-D-ribose 1-phosphate (R12956, EC 3.2.2.10). Catalysed by pyrimidine/purine-5'-nucleotide nucleosidase: HXW90_08850.
* Thymidine <=> Thymine. Thymidine + Orthophosphate <=> Thymine + 2-Deoxy-D-ribose 1-phosphate (R01570, EC 2.4.2.2). Catalysed by purine/pyrimidine-nucleoside phosphorylase: HXW90_22440.
* dTTP => dTMP. dTTP + H2O <=> dTMP + Diphosphate (R11323, EC 3.6.1.9, 3.6.1.-). Catalysed by nucleoside triphosphate diphosphatase: mazG (HXW90_22960); nucleoside triphosphate pyrophosphatase: maf (HXW90_04960).
* Adenosine <=> Adenine. Adenosine + Orthophosphate <=> Adenine + alpha-D-Ribose 1-phosphate (R01561, EC 2.4.2.1). Catalysed by purine-nucleoside/S-methyl-5'-thioadenosine phosphorylase / adenosine deaminase: pgeF; purine/pyrimidine-nucleoside phosphorylase: HXW90_22440.
* Xanthine => Xanthosine 5'-phosphate. Xanthosine 5'-phosphate + Diphosphate <=> Xanthine + 5-Phospho-alpha-D-ribose 1-diphosphate (R02142, EC 2.4.2.22, 2.4.2.8). Catalysed by hypoxanthine phosphoribosyltransferase: HXW90_05135; xanthine phosphoribosyltransferase: HXW90_30450.
* Xanthosine 5'-phosphate => Xanthosine. Xanthosine 5'-phosphate + H2O <=> Xanthosine + Orthophosphate (R02719, EC 3.1.3.5). Catalysed by 5'-nucleotidase: HXW90_09260; 5'/3'-nucleotidase: surE.
* Xanthosine <=> Xanthine. Xanthosine + Orthophosphate <=> Xanthine + alpha-D-Ribose 1-phosphate (R02297, EC 2.4.2.1). Catalysed by purine/pyrimidine-nucleoside phosphorylase: HXW90_22440.
* ATP => AMP. ATP + H2O <=> AMP + Diphosphate (R00087, EC 3.6.1.9). Catalysed by nucleoside triphosphate diphosphatase: mazG.
* ATP => dATP. ATP + Formate <=> dATP + CO2 + H2O (R11634, EC 1.1.98.6). Catalysed by ribonucleoside-triphosphate reductase (formate): HXW90_17935.
* GTP => GMP. GTP + H2O <=> GMP + Diphosphate (R00426, EC 3.6.1.9). Catalysed by nucleoside triphosphate diphosphatase: mazG.
* GTP => dGTP. GTP + Formate <=> dGTP + CO2 + H2O (R11633, EC 1.1.98.6). Catalysed by ribonucleoside-triphosphate reductase (formate): HXW90_17935.
* UTP => UMP. UTP + H2O <=> UMP + Diphosphate (R00662, EC 3.6.1.9, 3.6.1.-). Catalysed by nucleoside triphosphate diphosphatase: mazG; nucleoside triphosphate pyrophosphatase: maf; UTP pyrophosphatase: HXW90_29155.
* UTP => dUTP. UTP + Formate <=> dUTP + CO2 + H2O (R11635, EC 1.1.98.6). Catalysed by ribonucleoside-triphosphate reductase (formate): HXW90_17935.
* CTP => CMP. CTP + H2O <=> CMP + Diphosphate (R00515, EC 3.6.1.9, 3.6.1.-). Catalysed by nucleoside triphosphate diphosphatase: mazG; nucleoside triphosphate pyrophosphatase: maf.
* CTP => dCTP. CTP + Formate <=> dCTP + CO2 + H2O (R11636, EC 1.1.98.6). Catalysed by ribonucleoside-triphosphate reductase (formate): HXW90_17935.
* XTP => Xanthosine 5'-phosphate. XTP + H2O <=> Xanthosine 5'-phosphate + Diphosphate (R02720, EC 3.6.1.66). Catalysed by XTP/dITP diphosphohydrolase: rdgB (HXW90_29495).
* dIDP <=> dITP. ATP + dIDP <=> ADP + dITP (R03530, EC 2.7.4.6). Catalysed by nucleoside-diphosphate kinase: ndk.
* dITP => 2'-Deoxyinosine 5'-phosphate. dITP + H2O <=> 2'-Deoxyinosine 5'-phosphate + Diphosphate (R03531, EC 3.6.1.66). Catalysed by XTP/dITP diphosphohydrolase: rdgB.
* 2'-Deoxyinosine 5'-phosphate => Deoxyinosine. 2'-Deoxyinosine 5'-phosphate + H2O <=> Deoxyinosine + Orthophosphate (R12958, EC 3.1.3.5). Catalysed by 5'-nucleotidase: HXW90_09260; 5'/3'-nucleotidase: surE.
* IDP <=> ITP. ATP + IDP <=> ADP + ITP (R00722, EC 2.7.4.6). Catalysed by nucleoside-diphosphate kinase: ndk.
* dAMP <=> dADP. ATP + dAMP <=> ADP + dADP (R01547, EC 2.7.4.3). Catalysed by adenylate kinase: adk.
* dAMP => Deoxyadenosine. dAMP + H2O <=> Deoxyadenosine + Orthophosphate (R02088, EC 3.1.3.5). Catalysed by 5'-nucleotidase: HXW90_09260; 5'/3'-nucleotidase: surE.

The pathway described above: Nucleotide metabolism - Pseudomonas sp. Y39-6
KEGG pathway psyq01232
Class: Pathway map

Modules complete in this genome:
* Adenine ribonucleotide biosynthesis, IMP => ADP,ATP (M00049)
* Guanine ribonucleotide biosynthesis, IMP => GDP,GTP (M00050)
* Pyrimidine ribonucleotide biosynthesis, UMP => UDP/UTP,CDP/CTP (M00052)
* Deoxyribonucleotide biosynthesis, ADP/GDP/CDP/UDP => dATP/dGTP/dCTP/dUTP (M00053)
* Pyrimidine deoxyribonucleotide biosynthesis, UDP => dTTP (M00938)
* Guanine ribonucleotide degradation, GMP => Urate (M00959)
* Adenine ribonucleotide degradation, AMP => Urate (M00958)
